One subsystem of EMBL GEMs Sutterella wadsworthensis HGA0223, a genome-scale metabolic model of Sutterella wadsworthensis HGA0223: 29 reactions and 23 genes.
The model file names no subsystems; reactions are grouped by the subsystem or pathway that their identifiers have in BiGG, VMH, KEGG or MetaCyc, so a group may be only a fragment of its pathway.

reaction | equation | compartment | EC | gene rule | PMID
Acetylornithine deacetylase | N2-Acetyl-L-ornithine + H2O -> Acetate + Ornithine | cytosol | 3.5.1.16 | WP_005430533.1 | -
Ornithine carbamoyltransferase | Carbamoyl phosphate + Ornithine <-> L-Citrulline + H+ + Phosphate | cytosol | 2.1.3.3 | argF | -
Argininosuccinate synthase | L-Aspartate + ATP + L-Citrulline -> AMP + N(omega)-(L-Arginino)succinate + H+ + Diphosphate | cytosol | 6.3.4.5 | argG or WP_016475001.1 | -
Argininosuccinate lyase | N(omega)-(L-Arginino)succinate <-> L-Arginine + Fumarate | cytosol | 4.3.2.1 | argG or WP_005432406.1 or WP_016474179.1 or WP_016475001.1 | -
Arginine succinyltransferase | L-Arginine + Succinyl-CoA -> CoA + H+ + N2-Succinyl-L-arginine | cytosol | 2.3.1.109 | - | -
Succinylarginine dihydrolase | 2 H+ + 2 H2O + N2-Succinyl-L-arginine -> CO2 + 2 Ammonium + N2-Succinyl-L-ornithine | cytosol | 3.5.3.23 | WP_016474158.1 | -
Succinylornithine transaminase | 2-Oxoglutarate + N2-Succinyl-L-ornithine -> L-Glutamate + N2-Succinyl-L-glutamate 5-semialdehyde | cytosol | 2.6.1.81 | WP_016474158.1 | -
N-acetylglutamate synthase | Acetyl-CoA + L-Glutamate -> N-Acetyl-L-glutamate + CoA + H+ | cytosol | 2.3.1.1 | WP_016474157.1 | -
Acetylglutamate kinase | N-Acetyl-L-glutamate + ATP -> N-Acetyl-L-glutamyl 5-phosphate + ADP | cytosol | 2.7.2.8 | WP_016474156.1 | -
N-acetyl-g-glutamyl-phosphate reductase | N-Acetyl-L-glutamate 5-semialdehyde + NADP+ + Phosphate <-> N-Acetyl-L-glutamyl 5-phosphate + H+ + NADPH | cytosol | 1.2.1.38 | argC | -
Acetylornithine transaminase | N2-Acetyl-L-ornithine + 2-Oxoglutarate <-> N-Acetyl-L-glutamate 5-semialdehyde + L-Glutamate | cytosol | 2.6.1.11 | WP_016474158.1 | -
N-acetylornithine deacetylase | N-Acetyl-L-glutamate 5-semialdehyde + H2O -> Acetate + L-Glutamate 5-semialdehyde | cytosol | - | WP_005430533.1 | -
L-glutamate 5-semialdehyde dehydratase (spontaneous) | L-Glutamate 5-semialdehyde -> 1-Pyrroline-5-carboxylate + H+ + H2O | cytosol | - | none (spontaneous) | -
Pyrroline-5-carboxylate reductase | 1-Pyrroline-5-carboxylate + 2 H+ + NADPH -> NADP+ + L-Proline | cytosol | 1.5.1.2 | proC | -
Glutamate 5-kinase | ATP + L-Glutamate -> ADP + L-Glutamate 5-phosphate | cytosol | 2.7.2.11 | WP_005430943.1 | -
Glutamate-5-semialdehyde dehydrogenase | L-Glutamate 5-phosphate + H+ + NADPH -> L-Glutamate 5-semialdehyde + NADP+ + Phosphate | cytosol | 1.2.1.41 | WP_016473850.1 | -
2-keto-4-methylthiobutyrate transamination | L-Glutamate + 2-keto-4-methylthiobutyrate -> 2-Oxoglutarate + L-Methionine | cytosol | 2.6.1.5, 2.6.1.57 | I6J16_RS05540 or WP_016474650.1 | -
Succinylglutamic semialdehyde dehydrogenase | H2O + NAD+ + N2-Succinyl-L-glutamate 5-semialdehyde -> 2 H+ + NADH + N2-Succinyl-L-glutamate | cytosol | 1.2.1.71 | - | -
Succinylglutamate desuccinylase | H2O + N2-Succinyl-L-glutamate -> L-Glutamate + Succinate | cytosol | 3.5.1.96 | - | -
Ornithine Decarboxylase | H+ + Ornithine -> CO2 + Putrescine | cytosol | 4.1.1.17 | WP_016474890.1 | -
Spermidine synthase | S-Adenosylmethioninamine + Putrescine -> 5-Methylthioadenosine + H+ + Spermidine | cytosol | 2.5.1.16 | - | -
5  methylthioadenosine phosphorylase | 5-Methylthioadenosine + Phosphate -> Adenine + 5-Methylthio-5-deoxy-D-ribose 1-phosphate | cytosol | 2.4.2.28 | WP_016473959.1 | -
5-methylthioribose-1-phosphate isomerase | 5-Methylthio-5-deoxy-D-ribose 1-phosphate <-> 5-Methylthio-5-deoxy-D-ribulose 1-phosphate | cytosol | 5.3.1.23 | mtnA | -
5-Methylthio-5-deoxy-D-ribulose 1-phosphate dehydratase | 5-Methylthio-5-deoxy-D-ribulose 1-phosphate -> H2O + 2,3-diketo-5-methylthio-1-phosphopentane | cytosol | 4.2.1.109 | - | -
2,3-diketo-5-methylthio-1-phosphopentane degradation reaction | 3 H2O + 2 NAD+ + 2,3-diketo-5-methylthio-1-phosphopentane -> Formate + 4 H+ + 2 NADH + Phosphate + 2-keto-4-methylthiobutyrate | cytosol | - | - | -
Adenosylmethionine decarboxylase | S-Adenosyl-L-methionine + H+ -> S-Adenosylmethioninamine + CO2 | cytosol | 4.1.1.50 | - | -
Aminopeptidase (pro-gly) | H2O + L-Prolinylglycine -> Glycine + L-Proline | cytosol | - | I6J16_RS09185 or WP_016475120.1 | -
Carbamoyl-phosphate synthase (glutamine-hydrolysing) | 2 ATP + L-Glutamine + H2O + Bicarbonate -> 2 ADP + Carbamoyl phosphate + L-Glutamate + 2 H+ + Phosphate | cytosol | 6.3.5.5 | carA or carB or (carA and carB) | -
Succinate-semialdehyde dehydrogenase (NADP) | H2O + NADP+ + Succinic semialdehyde -> 2 H+ + NADPH + Succinate | cytosol | 1.2.1.79 | WP_016474789.1 | -

Genes: WP_016474156.1, WP_016474157.1, WP_005430533.1, WP_016474158.1, argC, I6J16_RS09185, WP_016475120.1, argG, WP_005432406.1, WP_016474179.1, WP_016475001.1, carA, carB, WP_016473850.1, WP_005430943.1, WP_016473959.1, mtnA, argF, WP_016474890.1, proC, WP_016474789.1, I6J16_RS05540, WP_016474650.1

Subsystem: Arginine and proline metabolism